Lactobacillus plantarum strain RI-512 (Tjmoutinho/Lactobacillus), a genome-scale metabolic model of Lactiplantibacillus plantarum: subsystems with one or two reactions
The model file names no subsystems; reactions are grouped by the subsystem or pathway that their identifiers have in BiGG, VMH, KEGG or MetaCyc, so a group may be only a fragment of its pathway.

- H2O + NAD + trans-2-Methyl-5-isopropylhexa-2,5-dienal <-> NADH + 2 H+ + trans-2-Methyl-5-isopropylhexa-2,5-dienoic acid in the cytosol. trans-2-Methyl-5-isopropylhexa-2,5-dienal dehydrogenase (EC 1.2.1.-), encoded by 1590_._375_._peg_._303.
- H2O + NAD + cis-2-Methyl-5-isopropylhexa-2,5-dienal <-> NADH + 2 H+ + cis-2-Methyl-5-isopropylhexa-2,5-dienoic acid in the cytosol. cis-2-Methyl-5-isopropylhexa-2,5-dienal dehydrogenase (EC 1.2.1.-), encoded by 1590_._375_._peg_._303.
Subsystem: Limonene and pinene degradation

- S-Ribosylhomocysteine -> Homocysteine + 4-5-dihydroxy-2-3-pentanedione in the cytosol. S-ribosylhomocysteine lyase (EC 4.4.1.21), encoded by 1590_._375_._peg_._1366.
Subsystem: S-adenosyl-L-methionine cycle I

- H2O + H+ + Guanosine <-> NH3 + Xanthosine in the cytosol. Guanosine aminohydrolase (EC 3.5.4.15), encoded by 1590_._375_._peg_._290.
Subsystem: superpathway of purines degradation in plants

- Putrescine + Spermidine <-> 1,3-Propanediamine + Homospermidine in the cytosol. Spermidine:putrescine 4-aminobutyltransferase (propane-1,3-diamine-forming) (EC 2.5.1.44, 2.5.1.45), encoded by 1590_._375_._peg_._2086.
Subsystem: homospermidine biosynthesis

- H2O + PPi -> 2 Phosphate + H+ in the cytosol. diphosphate phosphohydrolase (EC 3.6.1.1), encoded by 1590_._375_._peg_._781.
Subsystem: (aminomethyl)phosphonate degradation

- 2 Putrescine <-> NH3 + Homospermidine in the cytosol. Putrescine:putrescine 4-aminobutyltransferase (ammonia-forming) (EC 2.5.1.44), encoded by 1590_._375_._peg_._2086.
Subsystem: Tropane, piperidine and pyridine alkaloid biosynthesis

- D-Mucic acid -> H2O + 5-Dehydro-4-deoxy-D-glucarate in the cytosol. galactarate hydro-lyase (5-dehydro-4-deoxy-D-glucarate-forming) (EC 4.2.1.42), encoded by 1590_._375_._peg_._427.
- Phosphate + H+ + GDP-L-galactose <-> GDP + L-Galactose 1-phosphate in the cytosol. rxn07493 (EC 2.7.7.-, 2.7.7.69), encoded by 1590_._375_._peg_._3139.
Subsystem: Ascorbate and aldarate metabolism

- NAD + 2-Deoxy-D-gluconate <-> NADH + H+ + 3-Dehydro-2-deoxy-D-gluconate in the cytosol. 2-deoxy-D-gluconate 3-dehydrogenase (EC 1.1.1.125), encoded by 1590_._375_._peg_._2574.
Subsystem: 2-deoxy-D-glucose 6-phosphate degradation

- H2O + Inositol 1-phosphate -> Phosphate + L-Inositol in the cytosol. 1D-myo-Inositol 1-phosphate phosphohydrolase (EC 3.1.3.25), encoded by 1590_._375_._peg_._2273.
- H2O + Inositol 4-phosphate -> Phosphate + L-Inositol in the cytosol. 1D-myo-Inositol 4-phosphate phosphohydrolase (EC 3.1.3.25), encoded by 1590_._375_._peg_._2273.
Subsystem: Inositol phosphate metabolism

- H2O + NAD + beta-Alanopine <-> NADH + Pyruvate + H+ + beta-Alanine in the cytosol. N-(D-1-carboxyethyl)-beta-alanine:NAD+ oxidoreductase (beta-alanine-forming) (EC 1.5.1.26), encoded by 1590_._375_._peg_._3135.
Subsystem: pyruvate fermentation to opines

- H2O + 2 H+ + Citrulline <-> CO2 + NH3 + Ornithine in the cytosol. L-Citrulline N5-carbamoyldihydrolase (EC 3.5.1.20), encoded by 1590_._375_._peg_._1844 or 1590_._375_._peg_._2957 or 1590_._375_._peg_._304 or 1590_._375_._peg_._724.
Subsystem: L-proline biosynthesis II (from arginine)

- UDP-N-acetyl-D-mannosamine + Undecaprenyl diphospho N-acetyl-glucosamine <-> UDP + N-Acetyl-beta-D-mannosaminyl-1,4-N-acetyl-D- glucosaminyldiphosphoundecaprenol in the cytosol. UDP-N-acetyl-D-mannosamine:N-acetyl-beta-D-glucosaminyldiphosphoundecaprenol beta-1,4-N-acetylmannosaminyltransferase (EC 2.4.1.187), encoded by 1590_._375_._peg_._2306.
Subsystem: poly(ribitol phosphate) wall teichoic acid biosynthesis I (B. subtilis)

- 2 Sucrose <-> D-Glucose + 1F-beta-D-Fructosylsucrose in the cytosol. sucrose:sucrose 1'-beta-D-fructosyltransferase (EC 2.4.1.99), encoded by 1590_._375_._peg_._2307 or 1590_._375_._peg_._457.
Subsystem: fructan biosynthesis

- Glycerol [cytosol] <-> Glycerol [extracellular]. glycerol transport in/out via diffusion reversible, encoded by 1590_._375_._peg_._1251 or 1590_._375_._peg_._1304 or 1590_._375_._peg_._1628 or 1590_._375_._peg_._2120 or 1590_._375_._peg_._3063 or 1590_._375_._peg_._741.
Subsystem: glycerol degradation I

- ATP + Dephospho-CoA <-> Adenine + 2'-(5''-triphosphoribosyl)-3'-dephospho-CoA in the cytosol. ATP:3'-dephospho-CoA 5-triphosphoribosyltransferase (EC 2.4.2.52, 2.7.8.25), encoded by 1590_._375_._peg_._940.
Subsystem: citrate lyase activation

- L-Arginine + Glyceraldehyde3-phosphate <-> Phosphate + H+ + L-N2-(2-Carboxyethyl)arginine in the cytosol. rxn03762 (EC 2.5.1.66), encoded by 1590_._375_._peg_._189 or 1590_._375_._peg_._2418.
Subsystem: Clavulanic acid biosynthesis

- H2O + Acetyl-CoA + Acetoacetyl-CoA -> CoA + H+ + HMG-CoA in the cytosol. acetyl-CoA:acetoacetyl-CoA C-acetyltransferase (thioester-hydrolysing, carboxymethyl-forming) (EC 2.3.3.10, 4.1.3.5), encoded by 1590_._375_._peg_._1075.
Subsystem: Synthesis and degradation of ketone bodies

- 2 GSH + 15(S)-HPETE <-> H2O + Oxidized glutathione + 15(S)-HETE in the cytosol. Glutathione: 15-HPETE oxidoreductase (EC 1.11.1.9), encoded by 1590_._375_._peg_._2659.
- 2 GSH + 5(S)-HPETE <-> H2O + Oxidized glutathione + 5-HETE in the cytosol. Glutathione: 5-HPETE oxidoreductase (EC 1.11.1.9), encoded by 1590_._375_._peg_._2659.
Subsystem: Arachidonic acid metabolism

- CMP + 2 H+ + Plasmenylethanolamine <-> CDPethanolamine + 1-Alkenyl-2-acylglycerol in the cytosol. rxn07261 (EC 2.7.8.1), encoded by 1590_._375_._peg_._2842.
- CDPethanolamine + 1-Alkyl-2-acylglycerol <-> CMP + 2 H+ + 1-Alkyl-2-acylglycerophosphoethanolamine in the cytosol. CDPethanolamine:1-alkyl-2-acylglycerol ethanolaminephosphotransferase (EC 2.7.8.1), encoded by 1590_._375_._peg_._2842.
Subsystem: Ether lipid metabolism

- ATP + Lipoate <-> PPi + Lipoyl-AMP in the cytosol. ATP:lipoate adenylyltransferase (EC 2.7.7.63), encoded by 1590_._375_._peg_._2093 or 1590_._375_._peg_._2190.
Subsystem: Lipoic acid metabolism

- UDP-galactose + Undecaprenylphosphate <-> UMP + alpha-D-Galactosyl-diphosphoundecaprenol in the cytosol. UDP galactose:undecaprenyl-phosphate galactose phosphotransferase (EC 2.7.8.6), encoded by 1590_._375_._peg_._3166 or 1590_._375_._peg_._3245 or 1590_._375_._peg_._3350.
Subsystem: succinoglycan biosynthesis

- H2O + NAD + 1-Hydroxy-2-naphthaldehyde <-> NADH + 2 H+ + 1-Hydroxy-2-naphthoate in the cytosol. rxn03921 (EC 1.2.1.-), encoded by 1590_._375_._peg_._303.
- H2O + NAD + o-Formylbenzoic acid <-> NADH + 2 H+ + Phthalate in the cytosol. 2-formylbenzoate:NAD+ oxidoreductase (EC 1.2.1.78), encoded by 1590_._375_._peg_._303.
Subsystem: Polycyclic aromatic hydrocarbon degradation

- NAD + trans-3-Chloro-2-propene-1-ol <-> NADH + H+ + 3-Chloroallyl aldehyde in the cytosol. trans-3-Chloro-2-propene-1-ol:NAD+ oxidoreductase (EC 1.1.1.1), encoded by 1590_._375_._peg_._1770 or 1590_._375_._peg_._1956 or 1590_._375_._peg_._2135 or 1590_._375_._peg_._3028 or 1590_._375_._peg_._393.
- NAD + cis-3-Chloro-2-propene-1-ol <-> NADH + H+ + cis-3-Chloroallyl aldehyde in the cytosol. cis-3-Chloro-2-propene-1-ol:NAD+ oxidoreductase (EC 1.1.1.1), encoded by 1590_._375_._peg_._1770 or 1590_._375_._peg_._1956 or 1590_._375_._peg_._2135 or 1590_._375_._peg_._3028 or 1590_._375_._peg_._393.
Subsystem: Chloroalkane and chloroalkene degradation

- S-Adenosyl-L-methionine + Apigenin <-> S-Adenosyl-homocysteine + H+ + Acacetin in the cytosol. S-Adenosyl-L-methionine:5,7,4'-trihydroxyflavone 4'-O-methyltransferase (EC 2.1.1.75), encoded by 1590_._375_._peg_._1693 or 1590_._375_._peg_._610.
Subsystem: Flavone and flavonol biosynthesis

- ACTN <-> (S)-Acetoin in the cytosol. (R)-Acetoin racemase (EC 5.1.2.4), encoded by 1590_._375_._peg_._1217 or 1590_._375_._peg_._1840.
Subsystem: Butanoate metabolism

- Isopentenyldiphosphate + Farnesyldiphosphate -> PPi + H+ + trans,trans,cis-Geranylgeranyl diphosphate in the cytosol. Farnesyl diphosphate:Isopentenyl diphosphate farnesyl cistransferase (EC 2.5.1.-), encoded by 1590_._375_._peg_._1090.
Subsystem: rubber biosynthesis

- H2O + NADP + Nitrite <-> NADPH + H+ + Nitrate in the cytosol. nitrite:NADP+ oxidoreductase (EC 1.7.1.2, 1.7.1.3), encoded by 1590_._375_._peg_._1987.
Subsystem: Nitrogen metabolism

- DMAPP + Leachianone G <-> PPi + H+ + Sophoraflavanone G in the cytosol. dimethylallyl-diphosphate:leachianone-G 2''-dimethylallyltransferase (EC 2.5.1.71), encoded by 1590_._375_._peg_._2930.
Subsystem: sophoraflavanone G biosynthesis

- NAD + Galactitol 1-phosphate <-> NADH + L-Tagatose 6-phosphate in the cytosol. galactitol-1-phosphate:NAD+ oxidoreductase (EC 1.1.1.251), encoded by 1590_._375_._peg_._1834.
Subsystem: galactitol degradation

- Phosphoenolpyruvate + Glycerone <-> Pyruvate + Glycerone-phosphate in the cytosol. Phosphoenolpyruvate:glycerone phosphotransferase (EC 2.7.1.121), encoded by 1590_._375_._peg_._1303 or 1590_._375_._peg_._1303 or 1590_._375_._peg_._1302 or (1590_._375_._peg_._1300 or 1590_._375_._peg_._1301).
Subsystem: glycerol degradation V

- NAD + 1-Alcohol <-> NADH + H+ + RCHO in the cytosol. primary_alcohol:NAD+ oxidoreductase (EC 1.1.1.1, 1.1.1.71), encoded by 1590_._375_._peg_._1770 or 1590_._375_._peg_._1956 or 1590_._375_._peg_._2135 or 1590_._375_._peg_._3028 or 1590_._375_._peg_._393.
- 2 Acetyl-CoA -> CoA + Acetoacetyl-CoA in the cytosol. Acetyl-CoA:acetyl-CoA C-acetyltransferase (EC 2.3.1.9), no gene assigned.
Subsystem: Fatty Acid Degradation

- NAD + 6-Phospho-D-gluconate <-> NADH + CO2 + D-Ribulose5-phosphate in the cytosol. rxn11040 (EC 1.1.1.343, 1.1.1.44), encoded by 1590_._375_._peg_._3156 or 1590_._375_._peg_._3184.
Subsystem: heterolactic fermentation

- ADP [cytosol] + Phosphate [cytosol] + 4 H+ [extracellular] <-> H2O [cytosol] + ATP [cytosol] + 3 H+ [cytosol]. F(1)-ATPase (EC 3.6.3.14, 7.1.2.2), encoded by 1590_._375_._peg_._478 and 1590_._375_._peg_._479 and 1590_._375_._peg_._480 and 1590_._375_._peg_._481.
Subsystem: ATP biosynthesis

- L-Alanine <-> D-Alanine in the cytosol. alanine racemase (EC 5.1.1.1), encoded by 1590_._375_._peg_._896.
- ATP + 2 D-Alanine -> ADP + Phosphate + H+ + Ala-Ala in the cytosol. D-AlanineD-Alanine ligase (ADP-forming) (EC 6.3.2.4), no gene assigned.
Subsystem: D-Alanine metabolism

- L-Malate <-> H2O + Fumarate in the cytosol. (S)-malate hydro-lyase (fumarate-forming) (EC 4.2.1.2), encoded by 1590_._375_._peg_._2716.
Subsystem: Citrate cycle (TCA cycle)

- CTP + KDO -> PPi + H+ + CMP-KDO in the cytosol. CTP:3-deoxy-D-manno-octulosonate cytidylyltransferase (EC 2.7.7.38), encoded by 1590_._375_._peg_._1091.
Subsystem: Lipopolysaccharide biosynthesis

- D-Lactate + Ubiquinone-8 -> Pyruvate + Ubiquinol-8 in the cytosol. D-lactate dehydrogenase (EC 1.1.-.-, 1.1.2.4, 1.1.5.-), encoded by 1590_._375_._peg_._1084 or 1590_._375_._peg_._1604.
Subsystem: superpathway of methylglyoxal degradation

- NADH + H+ + Ubiquinone-8 -> NAD + Ubiquinol-8 in the cytosol. dihydronicotinamide adenine dinucleotide-coenzyme Q reductase (EC 1.6.5.2, 1.6.5.3, 1.6.5.9), encoded by 1590_._375_._peg_._1787.
Subsystem: aerobic respiration I (cytochrome c)

- H2O + 2'-Hydroxybiphenyl-2-sulfinate <-> Sulfite + 2-Biphenylol in the cytosol. 2'-hydroxybiphenyl-2-sulfinate sulfohydrolase (EC 3.13.1.3), encoded by 1590_._375_._peg_._1307 or 1590_._375_._peg_._1323 or 1590_._375_._peg_._1326.
Subsystem: dibenzothiophene desulfurization

- H2O + 3-Ketolactose <-> beta-D-Glucose + 3-Keto-beta-D-galactose in the cytosol. 3-Ketolactose galactohydrolase (EC 3.2.1.23), encoded by 1590_._375_._peg_._1934.
Subsystem: lactose degradation II

- Violaxanthin <-> Neoxanthin in the cytosol. violaxanthin-neoxanthin isomerase (epoxide-opening) (EC 5.3.99.9), encoded by 1590_._375_._peg_._1697 or 1590_._375_._peg_._277.
- 9'-cis-Neoxanthin <-> 9-cis-Violaxanthin in the cytosol. violaxanthin-neoxanthin isomerase (epoxide-opening) (EC 5.3.99.9), encoded by 1590_._375_._peg_._1697 or 1590_._375_._peg_._277.
Subsystem: Carotenoid biosynthesis

- (Z)-Phenylacetaldehyde oxime <-> H2O + Benzyl cyanide in the cytosol. (Z)-phenylacetaldehyde-oxime hydro-lyase (EC 4.99.1.7), encoded by 1590_._375_._peg_._896.
Subsystem: Cyanoamino acid metabolism

- Isopentenyldiphosphate + Geranylgeranyl diphosphate -> PPi + H+ + pendp in the cytosol. geranylgeranyl-diphosphate:isopentenyl-diphosphate transtransferase (EC 2.5.1.81), encoded by (1590_._375_._peg_._1155 or 1590_._375_._peg_._2733) or 1590_._375_._peg_._1156.
Subsystem: ophiobolin F biosynthesis

- NADH + H+ + Chloral hydrate <-> H2O + NAD + Trichloroethanol in the cytosol. Trichloroethanol:NAD+ oxidoreductase (EC 1.1.1.1), encoded by 1590_._375_._peg_._1770 or 1590_._375_._peg_._1956 or 1590_._375_._peg_._2135 or 1590_._375_._peg_._3028 or 1590_._375_._peg_._393.
Subsystem: Metabolism of xenobiotics by cytochrome P450

- CMP-N-acetylneuraminate + GM3 <-> CMP + H+ + GD3 in the cytosol. CMP-N-acetylneuraminate:alpha-N-acetylneuraminyl-2,3-beta-D-galactoside alpha-2,8-N-acetylneuraminyltransferase (EC 2.4.99.8), encoded by 1590_._375_._peg_._2071.
- H2O + GM1 <-> Galactose + GM2 in the cytosol. D-Galactosyl-N-acetyl-D-galactosaminyl-(N-acetylneuraminyl)-D- galactosyl-D-glucosylceramide galactohydrolase (EC 3.2.1.23), encoded by 1590_._375_._peg_._1934.
Subsystem: Glycosphingolipid biosynthesis - ganglio series

- H+ + 4-Carboxymuconolactone -> CO2 + 3-oxoadipate-enol-lactone in the cytosol. 4-Carboxymuconolactone carboxy-lyase (EC 4.1.1.44), encoded by 1590_._375_._peg_._1046.
- H2O + NADP + CO2 + Quinol -> NADPH + O2 + 2 H+ + 4-Hydroxybenzoate in the cytosol. 4-hydroxybenzoate,NADPH:oxygen oxidoreductase (1-hydroxylating, decarboxylating) (EC 1.14.13.64), no gene assigned.
Subsystem: Benzoate degradation

- Homocysteine + S-Methyl-L-methionine <-> 2 L-Methionine + H+ in the cytosol. S-methylmethionine homocysteine transmethylase (EC 2.1.1.10), encoded by 1590_._375_._peg_._245.
Subsystem: L-methionine salvage from L-homocysteine

- ATP + DMAPP <-> PPi + H+ + Isopentenyl-ATP in the cytosol. 2-Isopentenyl-diphosphate:ATP delta2-isopentenyltransferase (EC 2.5.1.-, 2.5.1.112), encoded by 1590_._375_._peg_._1969.
- ADP + DMAPP <-> PPi + H+ + Isopentenyl-ADP in the cytosol. 2-Isopentenyl-diphosphate:ADP delta2-isopentenyltransferase (EC 2.5.1.-, 2.5.1.112), encoded by 1590_._375_._peg_._1969.
Subsystem: Zeatin biosynthesis

- NADPH + H+ + N2-Acetyl-L-aminoadipyl-delta-phosphate -> NADP + Phosphate + N2-Acetyl-L-aminoadipate semialdehyde in the cytosol. rxn04658 (EC 1.2.1.-), encoded by 1590_._375_._peg_._303.
Subsystem: L-lysine biosynthesis V

- Farnesyldiphosphate <-> PPi + H+ + alpha-Farnesene in the cytosol. (2E,6E)-farnesyl-diphosphate lyase [(3E,6E)-alpha-farnesene-forming] (EC 4.2.3.46), encoded by 1590_._375_._peg_._511.
Subsystem: Sesquiterpenoid and triterpenoid biosynthesis

- PRPP + 5-FU <-> PPi + 5-Fluorouridine monophosphate in the cytosol. 5-fluorouridine monophosphate:diphosphate phospho-alpha-D-ribosyl-transferase (EC 2.4.2.10), encoded by 1590_._375_._peg_._2199.
- H2O + H+ + 5'-Deoxy-5-fluorocytidine <-> NH3 + Doxifluridine in the cytosol. 5'-deoxy-5-fluorocytidine aminohydrolase (EC 3.5.4.5), encoded by 1590_._375_._peg_._2068.
Subsystem: Drug metabolism - other enzymes

- H2O + Acrylamide -> NH3 + Acrylate in the cytosol. AMID5 (EC 3.5.1.4), encoded by 1590_._375_._peg_._2364.
Subsystem: Styrene degradation

- CO2 + 2-Oxobutyrate <-> H+ + Methyloxaloacetate in the cytosol. methyloxaloacetate carboxy-lyase (2-oxobutanoate-forming) (EC 4.1.1.3), encoded by 1590_._375_._peg_._869.
Subsystem: C5-Branched dibasic acid metabolism

- O2 + 2 p-hydroxyphenylpyruvate <-> 2 CO2 + 2 4-Hydroxyphenylacetate in the cytosol. 4-Hydroxyphenylpyruvate:oxygen oxidoreductase (decarboxylating) (EC 1.2.3.13), encoded by 1590_._375_._peg_._1584 or 1590_._375_._peg_._1586 or 1590_._375_._peg_._1805 or 1590_._375_._peg_._1807 or 1590_._375_._peg_._2082.
- NAD + 3,4-Dihydroxyphenylethyleneglycol <-> NADH + H+ + 3,4-Dihydroxymandelaldehyde in the cytosol. 3,4-Dihydroxyphenylethyleneglycol:NAD+ oxidoreductase (EC 1.1.1.1), encoded by 1590_._375_._peg_._1770 or 1590_._375_._peg_._1956 or 1590_._375_._peg_._2135 or 1590_._375_._peg_._3028 or 1590_._375_._peg_._393.
Subsystem: Tyrosine metabolism

- ATP + Sedoheptulose7-phosphate <-> ADP + H+ + Sedoheptulose 1,7-bisphosphate in the cytosol. ATP:Sedoheptulose 7-phosphate 1-phosphotransferase (EC 2.7.1.11), encoded by 1590_._375_._peg_._758 or (1590_._375_._peg_._1113 or 1590_._375_._peg_._421).
Subsystem: sedoheptulose bisphosphate bypass

- NADP + D-glucose-6-phosphate <-> NADPH + H+ + 6-phospho-D-glucono-1-5-lactone in the cytosol. D-glucose-6-phosphate:NADP+ 1-oxidoreductase (EC 1.1.1.363, 1.1.1.49), encoded by 1590_._375_._peg_._3078.
Subsystem: pentose phosphate pathway (oxidative branch) I

- D-Arabinonate <-> H2O + 2-Dehydro-3-deoxy-D-xylonate in the cytosol. D-Arabinonate hydro-lyase (EC 4.2.1.5), encoded by 1590_._375_._peg_._1279.
Subsystem: superpathway of pentose and pentitol degradation

- UDP-N-acetylglucosamine + Undecaprenylphosphate -> UMP + Undecaprenyl diphospho N-acetyl-glucosamine in the cytosol. UDP-N-acetyl-D-glucosamine:undecaprenyl-phosphate N-acetyl-D-glucosamine phosphotransferase (EC 2.7.8.33), no gene assigned.
Subsystem: enterobacterial common antigen biosynthesis

- NADP + 2 PPi + H+ + Supraene -> NADPH + 2 Farnesyldiphosphate in the cytosol. Squalene synthase (EC 2.5.1.21), no gene assigned.
Subsystem: superpathway of ergosterol biosynthesis I

- NAD + CoA + 3MOP -> NADH + CO2 + 2-Methylbutyryl-CoA in the cytosol. (S)-3-methyl-2-oxopentanoate:NAD+ 2-oxidoreductase (CoA-methylbutanoylating) (EC 1.2.1.-, 1.2.1.25), no gene assigned.
Subsystem: L-isoleucine degradation I

- NAD + CoA + 4MOP -> NADH + CO2 + Isovaleryl-CoA in the cytosol. 4-methyl-2-oxopentanoate:NAD+ oxidoreductase (CoA-mehtylpropanoylating) (EC 1.2.1.25), no gene assigned.
Subsystem: L-leucine degradation I